# De Novo Triacylglycerol Biosynthesis TG(a-21:0/18:0/22:0) (SMP0038079, PW038983)

Organism: Homo sapiens
Category: Metabolic

## Description
A triglyceride (TG, triacylglycerol, TAG, or triacylglyceride) is an ester derived from glycerol and three fatty acids. Triglycerides are the main constituents of body fat in humans and other animals, as well as vegetable fat. They are also present in the blood to enable the bidirectional transference of adipose fat and blood glucose from the liver, and are a major component of human skin oils. (Wikipedia) De novo biosynthesis of triglycerides is also known as the phosphatidic acid pathway, and it is mainly associated with the liver and adipose tissue. All membrane-localized enzymes are coloured dark green in the image. First, dihydroxyacetone phosphate (or glycerone phosphate) from glycolysis is used by the cytosolic enzyme glycerol-3-phosphate dehydrogenase [NAD(+)] to synthesize sn-glycerol 3-phosphate. Second, the mitochondrial outer membrane enzyme glycerol-3-phosphate acyltransferase esterifies an acyl-group to the sn-1 position of sn-glycerol 3-phosphate to form 1-acyl-sn-glycerol 3-phosphate (lysophosphatidic acid or LPA). The next three steps are localized to the endoplasmic reticulum membrane. The enzyme 1-acyl-sn-glycerol-3-phosphate acyltransferase converts LPA into phosphatidic acid (1,2-diacyl-sn-glycerol 3-phosphate) by esterifying an acyl-group to the sn-2 position of the glycerol backbone. Next, magnesium-dependent phosphatidate phosphatase catalyzes the conversion of phosphatidic acid into diacylglycerol. Last, the enzyme diacylglycerol O-acyltransferase synthesizes triacylglycerol from diacylglycerol and a fatty acyl-CoA.

## Steps
1. NADH + Dihydroxyacetone phosphate + Hydrogen Ion => NAD + Glycerol 3-phosphate; enzyme: Glycerol-3-phosphate dehydrogenase [NAD(+)], cytoplasmic (GPD1)
2. Anteisoheneicosanoyl-CoA + Glycerol 3-phosphate => Coenzyme A + LPA(a-21:0/0:0); enzyme: Glycerol-3-phosphate acyltransferase 1, mitochondrial (GPAM)
3. Stearoyl-CoA + LPA(a-21:0/0:0) => Coenzyme A + PA(a-21:0/18:0); enzyme: 1-acyl-sn-glycerol-3-phosphate acyltransferase alpha (AGPAT1)
4. Water + PA(a-21:0/18:0) => DG(a-21:0/18:0/0:0) + Phosphate; enzyme: Phosphatidate phosphatase LPIN1 (LPIN1)
5. DG(a-21:0/18:0/0:0) + Docosanoyl-CoA => Coenzyme A + TG(a-21:0/18:0/22:0); enzyme: Diacylglycerol O-acyltransferase 1 (DGAT1)

## Linked pathways
Glycolysis via Dihydroxyacetone phosphate

## Proteins
Glycerol-3-phosphate acyltransferase 1, mitochondrial (GPAM, Q9HCL2); Glycerol-3-phosphate dehydrogenase [NAD(+)], cytoplasmic (GPD1, P21695); 1-acyl-sn-glycerol-3-phosphate acyltransferase alpha (AGPAT1, Q99943); Diacylglycerol O-acyltransferase 1 (DGAT1, O75907); Phosphatidate phosphatase LPIN1 (LPIN1, Q14693)

## Metabolites
Anteisoheneicosanoyl-CoA; Coenzyme A; DG(a-21:0/18:0/0:0); Dihydroxyacetone phosphate; Docosanoyl-CoA; Glycerol 3-phosphate; Hydrogen Ion; LPA(a-21:0/0:0); NAD; NADH; PA(a-21:0/18:0); Phosphate; Stearoyl-CoA; TG(a-21:0/18:0/22:0); Water

## References
PMID 18238778, PMID 21873652, PMID 16214399, PMID 8944226, PMID 24549054, PMID 7772607, PMID 14702039, PMID 17974005